Pathway: Carbon fixation pathways in prokaryotes - Pseudomonas aeruginosa PAO1-VE2
KEGG pathway paei00720
Organism: Pseudomonas aeruginosa PAO1-VE2 (Prokaryotes > Bacteria > other Gammaproteobacteria > Pseudomonas)
Genes are placed on KEGG's reference pathway by orthology. The organism may not use every step.
Class: Metabolism > Energy metabolism

Carbon fixation is an important pathway for autotrophs living in various environments. Plants and cyanobacteria fix CO2 as organic compounds using solar energy mainly by the reductive pentose phosphate cycle (also called Calvin cycle, Calvin-Benson cycle, or Calvin-Benson-Bassham cycle). There are, at least, five additional carbon fixation pathways known to exist in autotrophic bacteria and archaea, which differ in reducing compounds, energy source, and oxygen sensitivity of enzymes. (i) The reductive citric acid cycle (Arnon-Buchanan cycle) is found in microaerophiles and anaerobes, such as green sulfur bacteria. In one complete turn of this cycle, four molecules of CO2 are fixed by the enzymes that are sensitive to oxygen, resulting in the production of one molecule of oxaloacetate, which is itself an intermediate of the cycle. (ii) The reductive acetyl-CoA pathway (Wood-Ljungdahl pathway) is found in strictly anaerobic bacteria and archaea (Proteobacteria, Planctomycetes, Spirochaetes, and Euryarchaeota), some of which are methane-forming. A bifunctional enzyme, carbon monoxide dehydrogenase/acetyl-CoA synthase, catalyzes the reactions from CO2 to CO and from CO2 to a methyl group, and then to generate acetyl-CoA. (iii) The 3-hydroxypropionate bicycle is found in some green non-sulphur bacteria of the family Chloroflexaceae. In one complete turn of this bicycle, three molecules of bicarbonate are converted into one molecule of pyruvate. In addition, this bicycle provides the secondary benefit of useful intermediates for biosynthesis: acetyl-CoA, glyoxylate, and succinyl-CoA. (iv) The hydroxypropionate-hydroxybutyrate cycle is found in aerobic Crenarchaeota, Acidianus, Metallosphaera, and Sulfolobales. Some of the intermediates and the carboxylation reactions are the same as in the 3-hydroxypropionate bicycle. One complete turn of this cycle generates two molecules of acetyl-CoA, one of which is reutilized in the the cycle and the other is removed for cell material biosynthesis. (v) The dicarboxylate-hydroxybutyrate cycle was named after its intermediates: succinate (a kind of dicarboxylate) and hydroxybutyrate. This cycle has been found only in Ignicoccus hospitals, a strictly anaerobic hyperthermophilic archaea. Recent genome study suggests that this cycle may exist in Desulfurococcales (to which Ignicoccus belongs) and Thermoproteales (a taxon close to the origin of archaea). The first half of the cycle, from acetyl-CoA to succinate-CoA, corresponds to the reductive citric acid cycle and the latter half of the cycle, from succinate-CoA to two molecules of acetyl-CoA, corresponds to the hydroxypropionate-hydroxybutyrate cycle.

Phosphate acetyltransferase-acetate kinase pathway, acetyl-CoA => acetate (module M00579, complete in this genome)
Step 1: Acetyl-CoA <=> Acetyl phosphate. Acetyl-CoA + Orthophosphate <=> CoA + Acetyl phosphate (R00230, EC 2.3.1.8). Catalysed by phosphate acetyltransferase: pta (N296_862).
Step 2: Acetyl phosphate <=> Acetate. ATP + Acetate <=> ADP + Acetyl phosphate (R00315, EC 2.7.2.1). Catalysed by acetate kinase: ackA (N296_863).

Reductive citrate cycle (Arnon-Buchanan cycle) (module M00173, partly present)
Step 1: Acetyl-CoA => Pyruvate. Reaction R01196 or R10866. No gene is listed for this step.
Step 2: Pyruvate => Phosphoenolpyruvate. ATP + Pyruvate + H2O <=> AMP + Phosphoenolpyruvate + Orthophosphate (R00199, EC 2.7.9.2). Catalysed by pyruvate, water dikinase: ppsA (N296_1818).
Step 3: Phosphoenolpyruvate => Oxaloacetate. Orthophosphate + Oxaloacetate <=> H2O + Phosphoenolpyruvate + CO2 (R00345, EC 4.1.1.31). Catalysed by phosphoenolpyruvate carboxylase: N296_3811.
* Alternative to steps 2-3: Pyruvate => Oxaloacetate. ATP + Pyruvate + HCO3- <=> ADP + Orthophosphate + Oxaloacetate (R00344, EC 6.4.1.1). Catalysed by pyruvate carboxylase subunit A: accC (N296_5622); pyruvate carboxylase subunit B: oadA (N296_5621).
Step 4: Oxaloacetate => (S)-Malate. Reaction R00342. No gene is listed for this step.
Step 5: (S)-Malate <=> Fumarate. (S)-Malate <=> Fumarate + H2O (R01082, EC 4.2.1.2). Catalysed by fumarate hydratase, class I: N296_4475; fumarate hydratase, class II: N296_4616, fumC (N296_881).
Step 6: Fumarate <=> Succinate. Quinone + Succinate <=> Hydroquinone + Fumarate (R02164, EC 1.3.5.1). Catalysed by succinate dehydrogenase flavoprotein subunit: sdhA (N296_1628); succinate dehydrogenase iron-sulfur subunit: N296_1629; succinate dehydrogenase cytochrome b subunit: sdhC (N296_1626); succinate dehydrogenase membrane anchor subunit: sdhD (N296_1627).
Step 7: Succinate => Succinyl-CoA. ATP + Succinate + CoA <=> ADP + Orthophosphate + Succinyl-CoA (R00405, EC 6.2.1.5). Catalysed by succinyl-CoA synthetase alpha subunit: sucD (N296_1634); succinyl-CoA synthetase beta subunit: sucC (N296_1633).
Step 8: Succinyl-CoA => 2-Oxoglutarate. Reaction R01197. No gene is listed for this step.
Step 9: 2-Oxoglutarate => Isocitrate. Isocitrate + NADP+ <=> 2-Oxoglutarate + CO2 + NADPH + H+ (R00267, EC 1.1.1.42). Catalysed by isocitrate dehydrogenase: icd (N296_2703), N296_2704.
Step 10: Isocitrate => cis-Aconitate. Isocitrate <=> cis-Aconitate + H2O (R01900, EC 4.2.1.3). Catalysed by aconitate hydratase 2 / 2-methylisocitrate dehydratase: acnB (N296_1835); aconitate hydratase A / 2-methylisocitrate dehydratase: acnA (N296_1606).
Step 11: cis-Aconitate => Citrate. Citrate <=> cis-Aconitate + H2O (R01325, EC 4.2.1.3). Catalysed by aconitate hydratase 2 / 2-methylisocitrate dehydratase: acnB; aconitate hydratase A / 2-methylisocitrate dehydratase: acnA.
Step 12: Citrate => (3S)-Citryl-CoA. Reaction R01322. No gene is listed for this step.
Step 13: (3S)-Citryl-CoA => Oxaloacetate + Acetyl-CoA. Reaction R00354. No gene is listed for this step.

Further reactions
* Acetyl-CoA => Malonyl-CoA. ATP + Acetyl-CoA + HCO3- <=> ADP + Orthophosphate + Malonyl-CoA (R00742, EC 6.4.1.2). Catalysed by acetyl-CoA carboxylase, biotin carboxylase subunit: accC (N296_5018), accC (N296_506); acetyl-CoA carboxylase carboxyl transferase subunit alpha: accA (N296_3763); acetyl-CoA carboxylase carboxyl transferase subunit beta: accD (N296_3221); acetyl-CoA carboxylase biotin carboxyl carrier protein: accB (N296_5017), N296_505.
* Acetoacetyl-CoA => Acetyl-CoA. 2 Acetyl-CoA <=> CoA + Acetoacetyl-CoA (R00238, EC 2.3.1.9). Catalysed by acetyl-CoA C-acetyltransferase: N296_1784, N296_2064, N296_2626, N296_4054, N296_4951.
* 10-Formyltetrahydrofolate => 5,10-Methenyltetrahydrofolate. 5,10-Methenyltetrahydrofolate + H2O <=> 10-Formyltetrahydrofolate + H+ (R01655, EC 3.5.4.9). Catalysed by methylenetetrahydrofolate dehydrogenase (NADP+) / methenyltetrahydrofolate cyclohydrolase: N296_1844.
* 5,10-Methenyltetrahydrofolate => 5,10-Methylenetetrahydrofolate. 5,10-Methylenetetrahydrofolate + NADP+ <=> 5,10-Methenyltetrahydrofolate + NADPH (R01220, EC 1.5.1.5). Catalysed by methylenetetrahydrofolate dehydrogenase (NADP+) / methenyltetrahydrofolate cyclohydrolase: N296_1844.
* 5,10-Methylenetetrahydrofolate => 5-Methyltetrahydrofolate. 5-Methyltetrahydrofolate + NAD+ <=> 5,10-Methylenetetrahydrofolate + NADH + H+ (R07168, EC 1.5.1.54). Catalysed by methylenetetrahydrofolate reductase (NADH): metF (N296_441).
* Acetate => Acetyl-CoA. ATP + Acetate + CoA <=> AMP + Diphosphate + Acetyl-CoA (R00235, EC 6.2.1.1). Catalysed by acetyl-CoA synthetase: N296_2628, acs (N296_4897), acs (N296_915).

Modules complete in this genome
* Phosphate acetyltransferase-acetate kinase pathway, acetyl-CoA => acetate (M00579)
